Transport, periplasmatic in Escherichia coli 2726800 (part 2 of 6)
Subsystem of AGORA2 Escherichia coli 2726800, a genome-scale metabolic model of Escherichia coli 2726800, version 2.01. It holds 1156 reactions.

reaction | equation | compartment | EC | gene rule | PMID
ALAASPtex: L-alanyl-L-aspartate diffusion extracellular to periplasm | L-alanyl-L-aspartate [extracellular space] <-> L-alanyl-L-aspartate [periplasm] | several | - | - | -
ALAASPabcpp: L-alanyl-L-aspartate transport via ABC system, periplasmatic | L-alanyl-L-aspartate [periplasm] + ATP [cytosol] + H2O [cytosol] -> ADP [cytosol] + L-alanyl-L-aspartate [cytosol] + H+ [cytosol] + phosphate [cytosol] | several | - | - | -
ALAGLNtex: L-alanyl-L-glutamine diffusion extracellular to periplasm | L-alanyl-L-glutamine [extracellular space] <-> L-alanyl-L-glutamine [periplasm] | several | - | - | -
ALAGLNabcpp: L-alanyl-L-glutamine transport via ABC system, periplasmatic | L-alanyl-L-glutamine [periplasm] + ATP [cytosol] + H2O [cytosol] -> ADP [cytosol] + L-alanyl-L-glutamine [cytosol] + H+ [cytosol] + phosphate [cytosol] | several | - | - | -
ALAGLUtex: L-alanyl-L-glutamate diffusion extracellular to periplasm | L-alanyl-L-glutamate [extracellular space] <-> L-alanyl-L-glutamate [periplasm] | several | - | - | -
ALAGLUabcpp: L-alanyl-L-glutamate transport via ABC system, periplasmatic | L-alanyl-L-glutamate [periplasm] + ATP [cytosol] + H2O [cytosol] -> ADP [cytosol] + L-alanyl-L-glutamate [cytosol] + H+ [cytosol] + phosphate [cytosol] | several | - | - | -
ALAGLYtex: L-alanylglycine diffusion extracellular to periplasm | L-alanylglycine [extracellular space] <-> L-alanylglycine [periplasm] | several | - | - | -
ALAGLYabcpp: L-alanylglycine transport via ABC system, periplasmatic | L-alanylglycine [periplasm] + ATP [cytosol] + H2O [cytosol] -> ADP [cytosol] + L-alanylglycine [cytosol] + H+ [cytosol] + phosphate [cytosol] | several | - | - | -
ALAHIStex: L-alanyl-L-histidine diffusion extracellular to periplasm | L-alanyl-L-histidine [extracellular space] <-> L-alanyl-L-histidine [periplasm] | several | - | - | -
ALAHISabcpp: L-alanyl-L-histidine transport via ABC system, periplasmatic | L-alanyl-L-histidine [periplasm] + ATP [cytosol] + H2O [cytosol] -> ADP [cytosol] + L-alanyl-L-histidine [cytosol] + H+ [cytosol] + phosphate [cytosol] | several | - | - | -
ALALEUtex: L-alanyl-L-leucine diffusion extracellular to periplasm | L-alanyl-L-leucine [extracellular space] <-> L-alanyl-L-leucine [periplasm] | several | - | - | -
ALALEUabcpp: L-alanyl-L-leucine transport via ABC system, periplasmatic | L-alanyl-L-leucine [periplasm] + ATP [cytosol] + H2O [cytosol] -> ADP [cytosol] + L-alanyl-L-leucine [cytosol] + H+ [cytosol] + phosphate [cytosol] | several | - | - | -
ALATHRtex: L-alanyl-L-threonine diffusion extracellular to periplasm | L-alanyl-L-threonine [extracellular space] <-> L-alanyl-L-threonine [periplasm] | several | - | - | -
ALATHRabcpp: L-alanyl-L-threonine transport via ABC system, periplasmatic | L-alanyl-L-threonine [periplasm] + ATP [cytosol] + H2O [cytosol] -> ADP [cytosol] + L-alanyl-L-threonine [cytosol] + H+ [cytosol] + phosphate [cytosol] | several | - | - | -
ALA_Dtex: D-alanine diffusion extracellular to periplasm | D-alanine [extracellular space] <-> D-alanine [periplasm] | several | - | - | -
DALAt2rpp: D-Alanine Transport via Proton Symport, periplasmatic | D-alanine [periplasm] + H+ [periplasm] <-> D-alanine [cytosol] + H+ [cytosol] | several | - | - | -
ALA_Ltex: L-alanine diffusion extracellular to periplasm | L-alanine [extracellular space] <-> L-alanine [periplasm] | several | - | - | -
ALAPAT4tepp: Transport of Alanine via Pat4, periplasmatic | L-alanine [periplasm] <-> L-alanine [cytosol] | several | - | - | -
ALAt2pp: L-alanine transport in via proton symport, periplasmatic | L-alanine [periplasm] + H+ [periplasm] -> L-alanine [cytosol] + H+ [cytosol] | several | - | - | -
ALLTNtex: Allantoin diffusion extracellular to periplasm | Allantoin [extracellular space] <-> Allantoin [periplasm] | several | - | - | -
ALLTNt2rpp: Allatoin transport in via proton symport, periplasmatic | Allantoin [periplasm] + H+ [periplasm] <-> Allantoin [cytosol] + H+ [cytosol] | several | - | - | -
ALPZ_4OH_GLCtex: 4-Hydroxyalprazolam Glucuronide diffusion extracellular to periplasm | 4-Hydroxyalprazolam Glucuronide [extracellular space] <-> 4-Hydroxyalprazolam Glucuronide [periplasm] | several | - | - | -
ALPZ_4OH_GLCt2pp: Glucuronate transport in via proton symport 4-Hydroxyalprazolam Glucuronide, periplasmatic | 4-Hydroxyalprazolam Glucuronide [periplasm] + H+ [periplasm] -> 4-Hydroxyalprazolam Glucuronide [cytosol] + H+ [cytosol] | several | - | - | -
ALPZ_4OHtepp: beta-glucuronidase reaction product export 4-Hydroxyalprazolam, periplasmatic | 4-Hydroxyalprazolam [cytosol] -> 4-Hydroxyalprazolam [periplasm] | several | - | - | -
ALPZ_4OHtex: 4-Hydroxyalprazolam diffusion extracellular to periplasm | 4-Hydroxyalprazolam [extracellular space] <-> 4-Hydroxyalprazolam [periplasm] | several | - | - | -
ALPZ_AOH_GLCtex: Alpha-Hydroxyalprazolam Glucuronide diffusion extracellular to periplasm | Alpha-Hydroxyalprazolam Glucuronide [extracellular space] <-> Alpha-Hydroxyalprazolam Glucuronide [periplasm] | several | - | - | -
ALPZ_AOH_GLCt2pp: Glucuronate transport in via proton symport Alpha-Hydroxyalprazolam Glucuronide, periplasmatic | Alpha-Hydroxyalprazolam Glucuronide [periplasm] + H+ [periplasm] -> Alpha-Hydroxyalprazolam Glucuronide [cytosol] + H+ [cytosol] | several | - | - | -
ALPZ_AOHtepp: beta-glucuronidase reaction product export Alpha-Hydroxyalprazolam, periplasmatic | Alpha-Hydroxyalprazolam [cytosol] -> Alpha-Hydroxyalprazolam [periplasm] | several | - | - | -
ALPZ_AOHtex: Alpha-Hydroxyalprazolam diffusion extracellular to periplasm | Alpha-Hydroxyalprazolam [extracellular space] <-> Alpha-Hydroxyalprazolam [periplasm] | several | - | - | -
AM14_GLCtex: Desmethylalfentanil Glucuronide (AM14 Glucuronide) diffusion extracellular to periplasm | Desmethylalfentanil Glucuronide (AM14 Glucuronide) [extracellular space] <-> Desmethylalfentanil Glucuronide (AM14 Glucuronide) [periplasm] | several | - | - | -
AM14_GLCt2pp: Glucuronate transport in via proton symport Desmethylalfentanil Glucuronide (AM14 Glucuronide), periplasmatic | Desmethylalfentanil Glucuronide (AM14 Glucuronide) [periplasm] + H+ [periplasm] -> Desmethylalfentanil Glucuronide (AM14 Glucuronide) [cytosol] + H+ [cytosol] | several | - | - | -
AM14tepp: beta-glucuronidase reaction product export Desmethylalfentanil (AM14), periplasmatic | Desmethylalfentanil (AM14) [cytosol] -> Desmethylalfentanil (AM14) [periplasm] | several | - | - | -
AM14tex: Desmethylalfentanil (AM14) diffusion extracellular to periplasm | Desmethylalfentanil (AM14) [extracellular space] <-> Desmethylalfentanil (AM14) [periplasm] | several | - | - | -
AM1CCStepp: beta-glucuronidase reaction product export AM1c (cyclosporine), periplasmatic | AM1c (cyclosporine) [cytosol] -> AM1c (cyclosporine) [periplasm] | several | - | - | -
AM1CCStex: AM1c (cyclosporine) diffusion extracellular to periplasm | AM1c (cyclosporine) [extracellular space] <-> AM1c (cyclosporine) [periplasm] | several | - | - | -
AM1CGLCtex: AM1c-glucuronide (cyclosporine) diffusion extracellular to periplasm | AM1c-glucuronide (cyclosporine) [extracellular space] <-> AM1c-glucuronide (cyclosporine) [periplasm] | several | - | - | -
AM1CGLCt2pp: Glucuronate transport in via proton symport AM1c-glucuronide (cyclosporine), periplasmatic | AM1c-glucuronide (cyclosporine) [periplasm] + H+ [periplasm] -> AM1c-glucuronide (cyclosporine) [cytosol] + H+ [cytosol] | several | - | - | -
AM5_GLCtex: N-(4-Hydroxyphenyl)Propanamide Glucuronide (AM5 Glucuronide) diffusion extracellular to periplasm | N-(4-Hydroxyphenyl)Propanamide Glucuronide (AM5 Glucuronide) [extracellular space] <-> N-(4-Hydroxyphenyl)Propanamide Glucuronide (AM5 Glucuronide) [periplasm] | several | - | - | -
AM5_GLCt2pp: Glucuronate transport in via proton symport N-(4-Hydroxyphenyl)Propanamide Glucuronide (AM5 Glucuronide), periplasmatic | N-(4-Hydroxyphenyl)Propanamide Glucuronide (AM5 Glucuronide) [periplasm] + H+ [periplasm] -> N-(4-Hydroxyphenyl)Propanamide Glucuronide (AM5 Glucuronide) [cytosol] + H+ [cytosol] | several | - | - | -
AM5tepp: beta-glucuronidase reaction product export N-(4-Hydroxyphenyl)Propanamide (AM5), periplasmatic | N-(4-Hydroxyphenyl)Propanamide (AM5) [cytosol] -> N-(4-Hydroxyphenyl)Propanamide (AM5) [periplasm] | several | - | - | -
AM5tex: N-(4-Hydroxyphenyl)Propanamide (AM5) diffusion extracellular to periplasm | N-(4-Hydroxyphenyl)Propanamide (AM5) [extracellular space] <-> N-(4-Hydroxyphenyl)Propanamide (AM5) [periplasm] | several | - | - | -
AM6_GLCtex: Desmethylnoralfentanil Glucuronide (AM6 Glucuronide) diffusion extracellular to periplasm | Desmethylnoralfentanil Glucuronide (AM6 Glucuronide) [extracellular space] <-> Desmethylnoralfentanil Glucuronide (AM6 Glucuronide) [periplasm] | several | - | - | -
AM6_GLCt2pp: Glucuronate transport in via proton symport Desmethylnoralfentanil Glucuronide (AM6 Glucuronide), periplasmatic | Desmethylnoralfentanil Glucuronide (AM6 Glucuronide) [periplasm] + H+ [periplasm] -> Desmethylnoralfentanil Glucuronide (AM6 Glucuronide) [cytosol] + H+ [cytosol] | several | - | - | -
AM6tepp: beta-glucuronidase reaction product export Desmethylnoralfentanil (AM6), periplasmatic | Desmethylnoralfentanil (AM6) [cytosol] -> Desmethylnoralfentanil (AM6) [periplasm] | several | - | - | -
AM6tex: Desmethylnoralfentanil (AM6) diffusion extracellular to periplasm | Desmethylnoralfentanil (AM6) [extracellular space] <-> Desmethylnoralfentanil (AM6) [periplasm] | several | - | - | -
AMIO_C_GLCtex: Carboxylamiodarone Glucuronide (M19) diffusion extracellular to periplasm | Carboxylamiodarone Glucuronide (M19) [extracellular space] <-> Carboxylamiodarone Glucuronide (M19) [periplasm] | several | - | - | -
AMIO_C_GLCt2pp: Glucuronate transport in via proton symport Carboxylamiodarone Glucuronide (M19), periplasmatic | Carboxylamiodarone Glucuronide (M19) [periplasm] + H+ [periplasm] -> Carboxylamiodarone Glucuronide (M19) [cytosol] + H+ [cytosol] | several | - | - | -
AMIO_Ctepp: beta-glucuronidase reaction product export Carboxylamiodarone (M12), periplasmatic | Carboxylamiodarone (M12) [cytosol] -> Carboxylamiodarone (M12) [periplasm] | several | - | - | -
AMIO_Ctex: Carboxylamiodarone (M12) diffusion extracellular to periplasm | Carboxylamiodarone (M12) [extracellular space] <-> Carboxylamiodarone (M12) [periplasm] | several | - | - | -
AMIO_GLCtex: Amiodarone Glucuronide (M16) diffusion extracellular to periplasm | Amiodarone Glucuronide (M16) [extracellular space] <-> Amiodarone Glucuronide (M16) [periplasm] | several | - | - | -
AMIO_GLCt2pp: Glucuronate transport in via proton symport Amiodarone Glucuronide (M16), periplasmatic | Amiodarone Glucuronide (M16) [periplasm] + H+ [periplasm] -> Amiodarone Glucuronide (M16) [cytosol] + H+ [cytosol] | several | - | - | -
AMIOtepp: beta-glucuronidase reaction product export Amiodarone, periplasmatic | Amiodarone [cytosol] -> Amiodarone [periplasm] | several | - | - | -
AMIOtex: Amiodarone diffusion extracellular to periplasm | Amiodarone [extracellular space] <-> Amiodarone [periplasm] | several | - | - | -
AMNTD_M6_GLCtex: Amantadine M6 Glucuronide diffusion extracellular to periplasm | Amantadine M6 Glucuronide [extracellular space] <-> Amantadine M6 Glucuronide [periplasm] | several | - | - | -
AMNTD_M6_GLCt2pp: Glucuronate transport in via proton symport Amantadine M6 Glucuronide, periplasmatic | Amantadine M6 Glucuronide [periplasm] + H+ [periplasm] -> Amantadine M6 Glucuronide [cytosol] + H+ [cytosol] | several | - | - | -
AMNTD_M6tepp: beta-glucuronidase reaction product export Oxidation Product Of M3 M6, periplasmatic | Oxidation Product Of M3 M6 [cytosol] -> Oxidation Product Of M3 M6 [periplasm] | several | - | - | -
AMNTD_M6tex: Oxidation Product Of M3 M6 diffusion extracellular to periplasm | Oxidation Product Of M3 M6 [extracellular space] <-> Oxidation Product Of M3 M6 [periplasm] | several | - | - | -
AMN_B_GLY_GLCtex: 4-Aminobenzoylglycine Glucuronide diffusion extracellular to periplasm | 4-Aminobenzoylglycine Glucuronide [extracellular space] <-> 4-Aminobenzoylglycine Glucuronide [periplasm] | several | - | - | -
AMN_B_GLY_GLCt2pp: Glucuronate transport in via proton symport 4-Aminobenzoylglycine Glucuronide, periplasmatic | 4-Aminobenzoylglycine Glucuronide [periplasm] + H+ [periplasm] -> 4-Aminobenzoylglycine Glucuronide [cytosol] + H+ [cytosol] | several | - | - | -
AMN_B_GLYtepp: beta-glucuronidase reaction product export 4-Aminobenzoylglycine, periplasmatic | 4-Aminobenzoylglycine [cytosol] -> 4-Aminobenzoylglycine [periplasm] | several | - | - | -
AMN_B_GLYtex: 4-Aminobenzoylglycine diffusion extracellular to periplasm | 4-Aminobenzoylglycine [extracellular space] <-> 4-Aminobenzoylglycine [periplasm] | several | - | - | -
ANZPtex: 7-Amino Nitrozepam diffusion extracellular to periplasm | 7-Amino Nitrozepam [extracellular space] <-> 7-Amino Nitrozepam [periplasm] | several | - | - | -
ARAB_Ltex: L-arabinose diffusion extracellular to periplasm | L-arabinose [extracellular space] <-> L-arabinose [periplasm] | several | - | - | -
ARBabcpp: L-arabinose transport via ABC system, periplasmatic | L-arabinose [periplasm] + ATP [cytosol] + H2O [cytosol] -> ADP [cytosol] + L-arabinose [cytosol] + H+ [cytosol] + phosphate [cytosol] | several | 3.6.3.17 | - | -
ARBt2rpp: L-arabinose transport via proton symport, periplasmatic | L-arabinose [periplasm] + H+ [periplasm] <-> L-arabinose [cytosol] + H+ [cytosol] | several | - | - | -
ARBTtex: Arbutin diffusion extracellular to periplasm | Arbutin [extracellular space] <-> Arbutin [periplasm] | several | - | - | -
ARBTptspp: arbutin transport via PEP:Pyr PTS, periplasmatic | Arbutin [periplasm] + Phosphoenolpyruvate [cytosol] -> Arbutin 6-phosphate [cytosol] + Pyruvate [cytosol] | several | - | - | -
ARG_Ltex: L-arginine diffusion extracellular to periplasm | L-arginine [extracellular space] <-> L-arginine [periplasm] | several | - | - | -
r1667pp: Y+Lat2 Utilized Transport, periplasmatic | L-arginine [periplasm] + Ornithine [cytosol] <-> L-arginine [cytosol] + Ornithine [periplasm] | several | - | - | -
ORNabcpp: ornithine transport via ABC system, periplasmatic | ATP [cytosol] + H2O [cytosol] + Ornithine [periplasm] -> ADP [cytosol] + H+ [cytosol] + Ornithine [cytosol] + phosphate [cytosol] | several | 3.6.3.21 | - | -
PTRCORNt7pp: putrescine/ornithine antiporter, periplasmatic | Ornithine [cytosol] + Putrescine [periplasm] <-> Ornithine [periplasm] + Putrescine [cytosol] | several | - | - | -
ORNtex: Ornithine diffusion extracellular to periplasm | Ornithine [extracellular space] <-> Ornithine [periplasm] | several | - | - | -
PTRCtex2pp: putrescine excretion (cytosol to extracellular), periplasmatic | Putrescine [cytosol] -> Putrescine [periplasm] | several | - | - | -
PTRCabcpp: Putrescine-ABC transport, periplasmatic | ATP [cytosol] + H2O [cytosol] + Putrescine [periplasm] -> ADP [cytosol] + H+ [cytosol] + phosphate [cytosol] + Putrescine [cytosol] | several | 3.6.3.31 | - | -
PTRCt2pp: putrescine transport in via proton symport, periplasmatic | H+ [periplasm] + Putrescine [periplasm] -> H+ [cytosol] + Putrescine [cytosol] | several | - | - | -
PTRCtex: Putrescine diffusion extracellular to periplasm | Putrescine [extracellular space] <-> Putrescine [periplasm] | several | - | - | -
ASN_Ltex: L-asparagine diffusion extracellular to periplasm | L-asparagine [extracellular space] <-> L-asparagine [periplasm] | several | - | - | -
ASNt2rpp: L-asparagine reversible transport via proton symport, periplasmatic | L-asparagine [periplasm] + H+ [periplasm] <-> L-asparagine [cytosol] + H+ [cytosol] | several | - | - | -
ASO3tex: arsenite diffusion extracellular to periplasm | arsenite [extracellular space] <-> arsenite [periplasm] | several | - | - | -
ASO3tpp: arsenite transport via diffusion, periplasmatic | arsenite [periplasm] <-> arsenite [cytosol] | several | - | - | -
ASO4tex: arsenate diffusion extracellular to periplasm | arsenate [extracellular space] <-> arsenate [periplasm] | several | - | - | -
ASO4tpp: Arsenate transport via permease, periplasmatic | arsenate [periplasm] <-> arsenate [cytosol] | several | - | - | -
ASP_Ltex: L-aspartate diffusion extracellular to periplasm | L-aspartate [extracellular space] <-> L-aspartate [periplasm] | several | - | - | -
ASPabcpp: L-aspartate transport via ABC system, periplasmatic | L-aspartate [periplasm] + ATP [cytosol] + H2O [cytosol] -> ADP [cytosol] + L-aspartate [cytosol] + H+ [cytosol] + phosphate [cytosol] | several | 3.6.3.21 | - | -
ASPt2_2ipp: Aspartate transport via proton symport (2 H) irreversible, periplasmatic | L-aspartate [periplasm] + 2 H+ [periplasm] -> L-aspartate [cytosol] + 2 H+ [cytosol] | several | - | - | -
ASPt2_3pp: L-asparate transport via proton symport (3 H), periplasmatic | L-aspartate [periplasm] + 3 H+ [periplasm] -> L-aspartate [cytosol] + 3 H+ [cytosol] | several | - | - | -
ATVACIDtepp: beta-glucuronidase reaction product export atorvastatin-acid, periplasmatic | atorvastatin-acid [cytosol] -> atorvastatin-acid [periplasm] | several | - | - | -
ATVACIDtex: atorvastatin-acid diffusion extracellular to periplasm | atorvastatin-acid [extracellular space] <-> atorvastatin-acid [periplasm] | several | - | - | -
ATVACYLGLUCtex: atorvastatin-acyl-glucuronide / G2 diffusion extracellular to periplasm | atorvastatin-acyl-glucuronide / G2 [extracellular space] <-> atorvastatin-acyl-glucuronide / G2 [periplasm] | several | - | - | -
ATVACYLGLUCt2pp: Glucuronate transport in via proton symport atorvastatin-acyl-glucuronide / G2, periplasmatic | atorvastatin-acyl-glucuronide / G2 [periplasm] + H+ [periplasm] -> atorvastatin-acyl-glucuronide / G2 [cytosol] + H+ [cytosol] | several | - | - | -
ATVETHGLUCtex: atorvastatin-ether-glucuronide -G1 diffusion extracellular to periplasm | atorvastatin-ether-glucuronide -G1 [extracellular space] <-> atorvastatin-ether-glucuronide -G1 [periplasm] | several | - | - | -
ATVETHGLUCt2pp: Glucuronate transport in via proton symport atorvastatin-ether-glucuronide -G1, periplasmatic | atorvastatin-ether-glucuronide -G1 [periplasm] + H+ [periplasm] -> atorvastatin-ether-glucuronide -G1 [cytosol] + H+ [cytosol] | several | - | - | -
ATVLACGLUCtex: atorvastatin-lactone-ether-glucuronide / G3 diffusion extracellular to periplasm | atorvastatin-lactone-ether-glucuronide / G3 [extracellular space] <-> atorvastatin-lactone-ether-glucuronide / G3 [periplasm] | several | - | - | -
ATVLACGLUCt2pp: Glucuronate transport in via proton symport atorvastatin-lactone-ether-glucuronide / G3, periplasmatic | atorvastatin-lactone-ether-glucuronide / G3 [periplasm] + H+ [periplasm] -> atorvastatin-lactone-ether-glucuronide / G3 [cytosol] + H+ [cytosol] | several | - | - | -
ATVLACtepp: beta-glucuronidase reaction product export atorvastatin-lactone, periplasmatic | atorvastatin-lactone [cytosol] -> atorvastatin-lactone [periplasm] | several | - | - | -
ATVLACtex: atorvastatin-lactone diffusion extracellular to periplasm | atorvastatin-lactone [extracellular space] <-> atorvastatin-lactone [periplasm] | several | - | - | -
BHPM_GLCtex: Bis-(P-Hydroxy-Phenyl)-Pyridyl-2-Methane Glucuronide diffusion extracellular to periplasm | Bis-(P-Hydroxy-Phenyl)-Pyridyl-2-Methane Glucuronide [extracellular space] <-> Bis-(P-Hydroxy-Phenyl)-Pyridyl-2-Methane Glucuronide [periplasm] | several | - | - | -
BHPM_GLCt2pp: Glucuronate transport in via proton symport Bis-(P-Hydroxy-Phenyl)-Pyridyl-2-Methane Glucuronide, periplasmatic | Bis-(P-Hydroxy-Phenyl)-Pyridyl-2-Methane Glucuronide [periplasm] + H+ [periplasm] -> Bis-(P-Hydroxy-Phenyl)-Pyridyl-2-Methane Glucuronide [cytosol] + H+ [cytosol] | several | - | - | -
BHPMtepp: beta-glucuronidase reaction product export (Bis-(P-Hydroxyphenyl)-Pyridyl-2-Methane, periplasmatic | (Bis-(P-Hydroxyphenyl)-Pyridyl-2-Methane [cytosol] -> (Bis-(P-Hydroxyphenyl)-Pyridyl-2-Methane [periplasm] | several | - | - | -
BHPMtex: (Bis-(P-Hydroxyphenyl)-Pyridyl-2-Methane diffusion extracellular to periplasm | (Bis-(P-Hydroxyphenyl)-Pyridyl-2-Methane [extracellular space] <-> (Bis-(P-Hydroxyphenyl)-Pyridyl-2-Methane [periplasm] | several | - | - | -
BILR_355tepp: beta-glucuronidase reaction product export BILR 355, periplasmatic | BILR 355 [cytosol] -> BILR 355 [periplasm] | several | - | - | -
BILR_355tex: BILR 355 diffusion extracellular to periplasm | BILR 355 [extracellular space] <-> BILR 355 [periplasm] | several | - | - | -
BILR_M10tex: BILR M10 diffusion extracellular to periplasm | BILR M10 [extracellular space] <-> BILR M10 [periplasm] | several | - | - | -
BILR_M10t2pp: Glucuronate transport in via proton symport BILR M10, periplasmatic | BILR M10 [periplasm] + H+ [periplasm] -> BILR M10 [cytosol] + H+ [cytosol] | several | - | - | -
BILR_M12tex: BILR M12 diffusion extracellular to periplasm | BILR M12 [extracellular space] <-> BILR M12 [periplasm] | several | - | - | -
BILR_M12t2pp: Glucuronate transport in via proton symport BILR M12, periplasmatic | BILR M12 [periplasm] + H+ [periplasm] -> BILR M12 [cytosol] + H+ [cytosol] | several | - | - | -
BILR_M14tepp: beta-glucuronidase reaction product export BILR M14, periplasmatic | BILR M14 [cytosol] -> BILR M14 [periplasm] | several | - | - | -
BILR_M14tex: BILR M14 diffusion extracellular to periplasm | BILR M14 [extracellular space] <-> BILR M14 [periplasm] | several | - | - | -
BILR_M15tex: BILR M15 diffusion extracellular to periplasm | BILR M15 [extracellular space] <-> BILR M15 [periplasm] | several | - | - | -
BILR_M15t2pp: Glucuronate transport in via proton symport BILR M15, periplasmatic | BILR M15 [periplasm] + H+ [periplasm] -> BILR M15 [cytosol] + H+ [cytosol] | several | - | - | -
BILR_M16tex: BILR M16 diffusion extracellular to periplasm | BILR M16 [extracellular space] <-> BILR M16 [periplasm] | several | - | - | -
BILR_M16t2pp: Glucuronate transport in via proton symport BILR M16, periplasmatic | BILR M16 [periplasm] + H+ [periplasm] -> BILR M16 [cytosol] + H+ [cytosol] | several | - | - | -
BILR_M7tepp: beta-glucuronidase reaction product export BILR M7, periplasmatic | BILR M7 [cytosol] -> BILR M7 [periplasm] | several | - | - | -
BILR_M7tex: BILR M7 diffusion extracellular to periplasm | BILR M7 [extracellular space] <-> BILR M7 [periplasm] | several | - | - | -
BSN_GLCtex: Bosentan Glucuronide diffusion extracellular to periplasm | Bosentan Glucuronide [extracellular space] <-> Bosentan Glucuronide [periplasm] | several | - | - | -
BSN_GLCt2pp: Glucuronate transport in via proton symport Bosentan Glucuronide, periplasmatic | Bosentan Glucuronide [periplasm] + H+ [periplasm] -> Bosentan Glucuronide [cytosol] + H+ [cytosol] | several | - | - | -
BSNtepp: beta-glucuronidase reaction product export Bosentan, periplasmatic | Bosentan [cytosol] -> Bosentan [periplasm] | several | - | - | -
BSNtex: Bosentan diffusion extracellular to periplasm | Bosentan [extracellular space] <-> Bosentan [periplasm] | several | - | - | -
BTNtex: Biotin diffusion extracellular to periplasm | Biotin [extracellular space] <-> Biotin [periplasm] | several | - | - | -
BTNT5rpp: Biotin uptake via permease (reversible), periplasmatic | Biotin [periplasm] <-> Biotin [cytosol] | several | - | - | -
BUTSO3tex: butanesulfonate diffusion extracellular to periplasm | butanesulfonate [extracellular space] <-> butanesulfonate [periplasm] | several | - | - | -
BUTSO3abcpp: butanesulfonate transport via ABC system, periplasmatic | ATP [cytosol] + butanesulfonate [periplasm] + H2O [cytosol] -> ADP [cytosol] + butanesulfonate [cytosol] + H+ [cytosol] + phosphate [cytosol] | several | - | - | -
BUTtex: butyrate diffusion extracellular to periplasm | Butyrate [extracellular space] <-> Butyrate [periplasm] | several | - | - | -
BUTt2rpp: Butyrate Transport via Proton Symport, Reversible, periplasmatic | Butyrate [periplasm] + H+ [periplasm] <-> Butyrate [cytosol] + H+ [cytosol] | several | - | - | -
BZAMt2rpp: Benzamide transport via proton symport, periplasm | Benzamide [periplasm] + H+ [periplasm] <-> Benzamide [cytosol] + H+ [cytosol] | several | - | - | -
BZ_GLCtex: Benzoic Acid Glucuronide diffusion extracellular to periplasm | Benzoic Acid Glucuronide [extracellular space] <-> Benzoic Acid Glucuronide [periplasm] | several | - | - | -
BZ_GLCt2pp: Glucuronate transport in via proton symport Benzoic Acid Glucuronide, periplasmatic | Benzoic Acid Glucuronide [periplasm] + H+ [periplasm] -> Benzoic Acid Glucuronide [cytosol] + H+ [cytosol] | several | - | - | -
BZtepp: beta-glucuronidase reaction product export Benzoate, periplasmatic | benzoate [cytosol] -> benzoate [periplasm] | several | - | - | -
BZtex: benzoate diffusion extracellular to periplasm | benzoate [extracellular space] <-> benzoate [periplasm] | several | - | - | -
C02528tex: chenodeoxycholate diffusion extracellular to periplasm | chenodeoxycholate [extracellular space] <-> chenodeoxycholate [periplasm] | several | - | - | -
BIACt2pp: Bile acid transport, chenodeoxycholate, periplasmatic | chenodeoxycholate [periplasm] + H+ [periplasm] <-> chenodeoxycholate [cytosol] + H+ [cytosol] | several | - | - | -
CA2tex: calcium(2+) diffusion extracellular to periplasm | calcium(2+) [extracellular space] <-> calcium(2+) [periplasm] | several | 3.6.3.8 | - | -
CAt4ipp: Calcium transport via proton antiport, irreversible, periplasmatic | calcium(2+) [periplasm] + H+ [cytosol] -> calcium(2+) [cytosol] + H+ [periplasm] | several | - | - | -
CARIBUPGLU_Stex: S-carboxy ibuprofen glucuronide diffusion extracellular to periplasm | S-carboxy ibuprofen glucuronide [extracellular space] <-> S-carboxy ibuprofen glucuronide [periplasm] | several | - | - | -
CARIBUPGLU_St2pp: Glucuronate transport in via proton symport (in),S-carboxy ibuprofen glucuronide, periplasmatic | S-carboxy ibuprofen glucuronide [periplasm] + H+ [periplasm] -> S-carboxy ibuprofen glucuronide [cytosol] + H+ [cytosol] | several | - | - | -
CARIBUP_Stepp: beta-glucuronidase reaction product export,S-carboxy ibuprofen, periplasmatic | S-carboxy ibuprofen [cytosol] -> S-carboxy ibuprofen [periplasm] | several | - | - | -
CARIBUP_Stex: S-carboxy ibuprofen diffusion extracellular to periplasm | S-carboxy ibuprofen [extracellular space] <-> S-carboxy ibuprofen [periplasm] | several | - | - | -
CBL1tex: Cob(I)alamin diffusion extracellular to periplasm | Cob(I)alamin [extracellular space] <-> Cob(I)alamin [periplasm] | several | - | - | -
CBL1abcpp: Cob(1)alamin transport via ABC system, periplasmatic | ATP [cytosol] + Cob(I)alamin [periplasm] + H2O [cytosol] -> ADP [cytosol] + Cob(I)alamin [cytosol] + H+ [cytosol] + phosphate [cytosol] | several | 3.6.3.33 | - | -
CBl1tepp: Cobalamin secretion, periplasmatic | Cob(I)alamin [cytosol] -> Cob(I)alamin [periplasm] | several | - | - | -
CBL2tex: Cob(II)alamin diffusion extracellular to periplasm | Cob(II)alamin [extracellular space] <-> Cob(II)alamin [periplasm] | several | - | - | -
CBL2abcpp: Cob(II)alamin transport via ABC system, periplasmatic | ATP [cytosol] + Cob(II)alamin [periplasm] + H2O [cytosol] -> ADP [cytosol] + Cob(II)alamin [cytosol] + H+ [cytosol] + phosphate [cytosol] | several | - | - | -
CBZ_GLCtex: Carbamazepine Glucuronide diffusion extracellular to periplasm | Carbamazepine Glucuronide [extracellular space] <-> Carbamazepine Glucuronide [periplasm] | several | - | - | -
CBZ_GLCt2pp: Glucuronate transport in via proton symport Carbamazepine Glucuronide, periplasmatic | Carbamazepine Glucuronide [periplasm] + H+ [periplasm] -> Carbamazepine Glucuronide [cytosol] + H+ [cytosol] | several | - | - | -
CBZtepp: beta-glucuronidase reaction product export Carbamazepine, periplasmatic | Carbamazepine [cytosol] -> Carbamazepine [periplasm] | several | - | - | -
CBZtex: Carbamazepine diffusion extracellular to periplasm | Carbamazepine [extracellular space] <-> Carbamazepine [periplasm] | several | - | - | -
CD2abc1pp: cadmium transport out via ABC system, periplasmatic | ATP [cytosol] + Cadmium [cytosol] + H2O [cytosol] -> ADP [cytosol] + Cadmium [periplasm] + H+ [cytosol] + phosphate [cytosol] | several | - | - | -
CD2tex: Cadmium diffusion extracellular to periplasm | Cadmium [extracellular space] <-> Cadmium [periplasm] | several | - | - | -
CD6168_GLCtex: CD6168 Glucuronide diffusion extracellular to periplasm | CD6168 Glucuronide [extracellular space] <-> CD6168 Glucuronide [periplasm] | several | - | - | -
CD6168_GLCt2pp: Glucuronate transport in via proton symport CD6168 Glucuronide, periplasmatic | CD6168 Glucuronide [periplasm] + H+ [periplasm] -> CD6168 Glucuronide [cytosol] + H+ [cytosol] | several | - | - | -
CD6168tepp: beta-glucuronidase reaction product export CD6168, periplasmatic | CD6168 [cytosol] -> CD6168 [periplasm] | several | - | - | -
CD6168tex: CD6168 diffusion extracellular to periplasm | CD6168 [extracellular space] <-> CD6168 [periplasm] | several | - | - | -
CELLBtex: cellobiose diffusion extracellular to periplasm | cellobiose [extracellular space] <-> cellobiose [periplasm] | several | - | - | -
CELBptspp: cellobiose transport via PEPPyr PTS, periplasmatic | cellobiose [periplasm] + Phosphoenolpyruvate [cytosol] -> 6-Phospho-beta-D-glucosyl-(1,4)-D-glucose [cytosol] + Pyruvate [cytosol] | several | - | - | -
CGLYtex: L-cysteinylglycine diffusion extracellular to periplasm | L-cysteinylglycine [extracellular space] <-> L-cysteinylglycine [periplasm] | several | - | - | -
CGLYabcpp: L-cysteinylglycine transport via ABC system, periplasmatic | ATP [cytosol] + L-cysteinylglycine [periplasm] + H2O [cytosol] -> ADP [cytosol] + L-cysteinylglycine [cytosol] + H+ [cytosol] + phosphate [cytosol] | several | - | - | -
CHLPHNCL_GLCtex: Chloramphenicol 3-Glucuronide diffusion extracellular to periplasm | Chloramphenicol 3-Glucuronide [extracellular space] <-> Chloramphenicol 3-Glucuronide [periplasm] | several | - | - | -
CHLPHNCL_GLCt2pp: Glucuronate transport in via proton symport Chloramphenicol 3-Glucuronide, periplasmatic | Chloramphenicol 3-Glucuronide [periplasm] + H+ [periplasm] -> Chloramphenicol 3-Glucuronide [cytosol] + H+ [cytosol] | several | - | - | -
CHLPHNCLtepp: beta-glucuronidase reaction product export Chloramphenicol, periplasmatic | Chloramphenicol [cytosol] -> Chloramphenicol [periplasm] | several | - | - | -
CHLPHNCLtex: Chloramphenicol diffusion extracellular to periplasm | Chloramphenicol [extracellular space] <-> Chloramphenicol [periplasm] | several | - | - | -
CHOLATEtex: Cholate diffusion extracellular to periplasm | Cholate [extracellular space] <-> Cholate [periplasm] | several | - | - | -
BIACt1pp: Bile acid transport, cholate, periplasmatic | Cholate [periplasm] + H+ [periplasm] <-> Cholate [cytosol] + H+ [cytosol] | several | - | - | -
CHOLtex: Choline diffusion extracellular to periplasm | Choline [extracellular space] <-> Choline [periplasm] | several | - | - | -
CHLt2rpp: choline transport via proton symport, reversible, periplasmatic | Choline [periplasm] + H+ [periplasm] <-> Choline [cytosol] + H+ [cytosol] | several | - | - | -
CITtex: Citrate diffusion extracellular to periplasm | Citrate [extracellular space] <-> Citrate [periplasm] | several | - | - | -
CITt7pp: Citrate transport via succinate antiport, periplasmatic | Citrate [periplasm] + Succinate [cytosol] <-> Citrate [cytosol] + Succinate [periplasm] | several | - | - | -
SUCCt2_2pp: succinate transport via proton symport (2 H), periplasmatic | 2 H+ [periplasm] + Succinate [periplasm] -> 2 H+ [cytosol] + Succinate [cytosol] | several | - | - | -
SUCCtpp: Succinate transport via diffusion, periplasmatic | Succinate [cytosol] <-> Succinate [periplasm] | several | - | - | -
SUCCt2_3pp: Succintate transport via proton symport (3 H), periplasmatic | 3 H+ [periplasm] + Succinate [periplasm] -> 3 H+ [cytosol] + Succinate [cytosol] | several | - | - | -
SUCCtex: Succinate diffusion extracellular to periplasm | Succinate [extracellular space] <-> Succinate [periplasm] | several | - | - | -
FEDCabcpp: iron (III) dicitrate transport via ABC system, periplasmatic | ATP [cytosol] + 2 Citrate [periplasm] + Fe3+ [periplasm] + H2O [cytosol] -> ADP [cytosol] + 2 Citrate [cytosol] + Fe3+ [cytosol] + H+ [cytosol] + phosphate [cytosol] | several | - | - | -
CLCXB_C_GLCtex: Carboxycelecoxib Glucuronide diffusion extracellular to periplasm | Carboxycelecoxib Glucuronide [extracellular space] <-> Carboxycelecoxib Glucuronide [periplasm] | several | - | - | -
CLCXB_C_GLCt2pp: Glucuronate transport in via proton symport Carboxycelecoxib Glucuronide, periplasmatic | Carboxycelecoxib Glucuronide [periplasm] + H+ [periplasm] -> Carboxycelecoxib Glucuronide [cytosol] + H+ [cytosol] | several | - | - | -
CLCXB_Ctepp: beta-glucuronidase reaction product export Carboxycelecoxib, periplasmatic | Carboxycelecoxib [cytosol] -> Carboxycelecoxib [periplasm] | several | - | - | -
CLCXB_Ctex: Carboxycelecoxib diffusion extracellular to periplasm | Carboxycelecoxib [extracellular space] <-> Carboxycelecoxib [periplasm] | several | - | - | -
CLCXB_GLCtex: Celecoxib Glucuronide diffusion extracellular to periplasm | Celecoxib Glucuronide [extracellular space] <-> Celecoxib Glucuronide [periplasm] | several | - | - | -
CLCXB_GLCt2pp: Glucuronate transport in via proton symport Celecoxib Glucuronide, periplasmatic | Celecoxib Glucuronide [periplasm] + H+ [periplasm] -> Celecoxib Glucuronide [cytosol] + H+ [cytosol] | several | - | - | -
CLCXBtepp: beta-glucuronidase reaction product export Celecoxib, periplasmatic | Celecoxib [cytosol] -> Celecoxib [periplasm] | several | - | - | -
CLCXBtex: Celecoxib diffusion extracellular to periplasm | Celecoxib [extracellular space] <-> Celecoxib [periplasm] | several | - | - | -
CLOBI_Ctepp: beta-glucuronidase reaction product export Clopidogrel Carboxylic Acid, periplasmatic | Clopidogrel Carboxylic Acid [cytosol] -> Clopidogrel Carboxylic Acid [periplasm] | several | - | - | -
CLOBI_Ctex: Clopidogrel Carboxylic Acid diffusion extracellular to periplasm | Clopidogrel Carboxylic Acid [extracellular space] <-> Clopidogrel Carboxylic Acid [periplasm] | several | - | - | -
CLOBI_GLCtex: Clopidogrel Acyl-Beta-D-Glucuronide diffusion extracellular to periplasm | Clopidogrel Acyl-Beta-D-Glucuronide [extracellular space] <-> Clopidogrel Acyl-Beta-D-Glucuronide [periplasm] | several | - | - | -
CLOBI_GLCt2pp: Glucuronate transport in via proton symport Clopidogrel Acyl-Beta-D-Glucuronide, periplasmatic | Clopidogrel Acyl-Beta-D-Glucuronide [periplasm] + H+ [periplasm] -> Clopidogrel Acyl-Beta-D-Glucuronide [cytosol] + H+ [cytosol] | several | - | - | -
CLtex: Chloride diffusion extracellular to periplasm | Chloride [extracellular space] <-> Chloride [periplasm] | several | - | - | -
r2137pp: Major Facilitator(MFS) TCDB:2.A.1.14.6, periplasmatic | Chloride [periplasm] <-> Chloride [cytosol] | several | - | - | -
CO2tex: carbon dioxide diffusion extracellular to periplasm | CO2 [extracellular space] <-> CO2 [periplasm] | several | - | - | -
CO2tpp: CO2 Transporter via Diffusion, periplasmatic | CO2 [periplasm] <-> CO2 [cytosol] | several | - | - | -
COBALT2tex: Co2+ diffusion extracellular to periplasm | Co2+ [extracellular space] <-> Co2+ [periplasm] | several | - | - | -
COBALTt5pp: cobalt transport in/out via permease (no H+), periplasmatic | Co2+ [cytosol] <-> Co2+ [periplasm] | several | - | - | -
CRNtex: L-Carnitine diffusion extracellular to periplasm | L-Carnitine [extracellular space] <-> L-Carnitine [periplasm] | several | - | - | -
CRNt7pp: Carnitine/butyrobetaine antiporter, periplasmatic | L-Carnitine [periplasm] + gamma-butyrobetaine [cytosol] <-> L-Carnitine [cytosol] + gamma-butyrobetaine [periplasm] | several | - | - | -
GBBTNtex: gamma-butyrobetaine diffusion extracellular to periplasm | gamma-butyrobetaine [extracellular space] <-> gamma-butyrobetaine [periplasm] | several | - | - | -
CRVSM1tepp: beta-glucuronidase reaction product export cerivastatin-M1, periplasmatic | cerivastatin-M1 [cytosol] -> cerivastatin-M1 [periplasm] | several | - | - | -
CRVSM1tex: cerivastatin-M1 diffusion extracellular to periplasm | cerivastatin-M1 [extracellular space] <-> cerivastatin-M1 [periplasm] | several | - | - | -
CRVSM23tepp: beta-glucuronidase reaction product export cerivastatin-M23, periplasmatic | cerivastatin-M23 [cytosol] -> cerivastatin-M23 [periplasm] | several | - | - | -
CRVSM23tex: cerivastatin-M23 diffusion extracellular to periplasm | cerivastatin-M23 [extracellular space] <-> cerivastatin-M23 [periplasm] | several | - | - | -
CSNtex: cytosine diffusion extracellular to periplasm | cytosine [extracellular space] <-> cytosine [periplasm] | several | - | - | -
CSNt2pp: cytosine transport in via proton symport, periplasmatic | cytosine [periplasm] + H+ [periplasm] -> cytosine [cytosol] + H+ [cytosol] | several | - | - | -